One subsystem of iRJ1321_auto (pwendering/respiration_modelling), a genome-scale metabolic model of an organism or community that the file does not name: 6 reactions and 8 genes.

1. sulfate adenylyltransferase, EC 2.7.7.4
   2 H+ + Adenosine 5-triphosphate + Selenate => Diphosphate + Adenosine-5-phosphoselenate  (cytoplasm)
   Genes: (Naga_100573g3) or (Naga_100161g2) or (Naga_100462g3) or (Naga_100004g164)

2. 5-methyltetrahydropteroyltriglutamate---homocysteine s-methyltransferase, EC 2.1.1.14
   5 H+ + 5-Methyltetrahydropteroyltri-L-glutamate + Selenohomocysteine => Tetrahydropteroyltri-L-glutamate + L-Selenomethionine  (mitochondrion)
   Genes: (Naga_100793g2) or (Naga_100011g54)

3. selenocysteine lyase, EC 4.4.1.16
   H+ + Selenocysteine + Pyridoxine 5-phosphate => L-Alanine + Hydrogen selenide + Pyridoxal 5-phosphate  (cytoplasm)
   Genes: Naga_100056g24

4. selenocysteine lyase, EC 4.4.1.16
   H+ + Selenocysteine + Pyridoxine 5-phosphate => Hydrogen selenide + L-Alanine + Pyridoxal 5-phosphate  (chloroplast)
   Genes: Naga_100056g24

5. cystathionine beta-lyase, EC 4.4.1.8
   H2O + L-Selenocystathionine => Ammonia + 2 H+ + Pyruvate + Selenohomocysteine  (cytoplasm)
   Genes: (Naga_100126g2) or (Naga_100573g3)

6. cystathionine beta-lyase, EC 4.4.1.8
   H2O + L-Selenocystathionine => 2 H+ + Ammonia + Pyruvate + Selenohomocysteine  (chloroplast)
   Genes: (Naga_100126g2) or (Naga_100573g3)

Subsystem: Metabolism of other amino acids: Selenocompound metabolism